Cardiolipin Biosynthesis CL(i-12:0/a-15:0/a-15:0/18:2(9Z,11Z)) (SMP0049803, PW050711)

Organism: Homo sapiens
Category: Disease

Description
Cardiolipin (CL) is an important component of the inner mitochondrial membrane where it constitutes about 20% of the total lipid composition. It is essential for the optimal function of numerous enzymes that are involved in mitochondrial energy metabolism. (Wikipedia) Cardiolipin biosynthesis occurs mainly in the mitochondria, but there also exists an alternative synthesis route for CDP-diacylglycerol that takes place in the endoplasmic reticulum. This second route may supplement this pathway. All membrane-localized enzymes are coloured dark green in the image. First, dihydroxyacetone phosphate (or glycerone phosphate) from glycolysis is used by the cytosolic enzyme glycerol-3-phosphate dehydrogenase [NAD(+)] to synthesize sn-glycerol 3-phosphate. Second, the mitochondrial outer membrane enzyme glycerol-3-phosphate acyltransferase esterifies an acyl-group to the sn-1 position of sn-glycerol 3-phosphate to form 1-acyl-sn-glycerol 3-phosphate (lysophosphatidic acid or LPA). Third, the enzyme 1-acyl-sn-glycerol-3-phosphate acyltransferase converts LPA into phosphatidic acid (PA or 1,2-diacyl-sn-glycerol 3-phosphate) by esterifying an acyl-group to the sn-2 position of the glycerol backbone. PA is then transferred to the inner mitochondrial membrane to continue cardiolipin synthesis. Fourth, magnesium-dependent phosphatidate cytidylyltransferase catalyzes the conversion of PA into CDP-diacylglycerol. Fifth, CDP-diacylglycerol--glycerol-3-phosphate 3-phosphatidyltransferase synthesizes phosphatidylglycerophosphate (PGP). Sixth, phosphatidylglycerophosphatase and protein-tyrosine phosphatase dephosphorylates PGP to form phosphatidylglycerol (PG). Last, cardiolipin synthase catalyzes the synthesis of cardiolipin by transferring a phosphatidyl group from a second CDP-diacylglycerol to PG. It requires a divalent metal cation cofactor. Newly synthesized cardiolipins undergo remodeling, a process carried out by the enzyme tafazzin. A mutated tafazzin gene disrupts this post-synthetic remodeling and causes Barth syndrome (BTHS), an X-linked human disease (PMID: 16973164). BTHS patients seem to lack acyl specificity and consequently, many potential cardiolipin species can exist (PMID: 16226238).

Steps
1. NADH + Dihydroxyacetone phosphate + Hydrogen Ion => NAD + Glycerol 3-phosphate; catalysed by Glycerol-3-phosphate dehydrogenase [NAD(+)], cytoplasmic (GPD1)
2. Isododecanoyl-CoA + Glycerol 3-phosphate => Coenzyme A + LPA(i-12:0/0:0); catalysed by Glycerol-3-phosphate acyltransferase 1, mitochondrial (GPAM)
3. LPA(i-12:0/0:0) + Anteisopentadecanoyl-CoA => Coenzyme A + PA(i-12:0/a-15:0); catalysed by 1-acyl-sn-glycerol-3-phosphate acyltransferase epsilon (AGPAT5)
4. Cytidine triphosphate + PA(i-12:0/a-15:0) => CDP-DG(i-12:0/a-15:0) + Pyrophosphate; catalysed by Phosphatidate cytidylyltransferase 2 (CDS2); EC 2.7.7.41
5. CDP-DG(i-12:0/a-15:0) + Glycerol 3-phosphate => Cytidine monophosphate + PGP(i-12:0/a-15:0); catalysed by CDP-diacylglycerol--glycerol-3-phosphate 3-phosphatidyltransferase, mitochondrial (PGS1); EC 2.7.8.5
6. Water + PGP(i-12:0/a-15:0) => PG(i-12:0/a-15:0) + Phosphate; catalysed by Phosphatidylglycerophosphatase and protein-tyrosine phosphatase 1 (PTPMT1)
7. CDP-DG(a-15:0/18:2(9Z,11Z)) + PG(i-12:0/a-15:0) => Cytidine monophosphate + CL(i-12:0/a-15:0/a-15:0/18:2(9Z,11Z)); catalysed by Cardiolipin synthase (CRLS1)

Linked pathways
Glycolysis via Dihydroxyacetone phosphate

Proteins
Phosphatidate cytidylyltransferase 2 (CDS2, O95674); Cardiolipin synthase (CRLS1, Q9UJA2); CDP-diacylglycerol--glycerol-3-phosphate 3-phosphatidyltransferase, mitochondrial (PGS1, Q32NB8); Glycerol-3-phosphate acyltransferase 1, mitochondrial (GPAM, Q9HCL2); Glycerol-3-phosphate dehydrogenase [NAD(+)], cytoplasmic (GPD1, P21695); Phosphatidylglycerophosphatase and protein-tyrosine phosphatase 1 (PTPMT1, Q8WUK0); 1-acyl-sn-glycerol-3-phosphate acyltransferase epsilon (AGPAT5, Q9NUQ2)

Metabolites
Anteisopentadecanoyl-CoA; CDP-DG(a-15:0/18:2(9Z,11Z)); CDP-DG(i-12:0/a-15:0); CL(i-12:0/a-15:0/a-15:0/18:2(9Z,11Z)); Coenzyme A; Cytidine monophosphate; Cytidine triphosphate; Dihydroxyacetone phosphate; Glycerol 3-phosphate; Hydrogen Ion; Isododecanoyl-CoA; LPA(i-12:0/0:0); NAD; NADH; PA(i-12:0/a-15:0); PG(i-12:0/a-15:0); PGP(i-12:0/a-15:0); Phosphate; Pyrophosphate; Water

References
PMID 16678169, PMID 21173190, PMID 22409430, PMID 18238778, PMID 16460752, PMID 24549054, PMID 7772607, PMID 14702039, PMID 17974005